Porphyrin and chlorophyll metabolism in Sphaerochaeta globosa str. Buddy
Subsystem of KBase model GCF_000190435.1, a genome-scale metabolic model of Sphaerochaeta globosa str. Buddy. It holds 20 reactions and 6 genes.
The model file names no subsystems; reactions are grouped by the subsystem or pathway that their identifiers have in BiGG, VMH, KEGG or MetaCyc, so a group may be only a fragment of its pathway.

- ATP + H+ + Cob(I)yrinate diamide <=> Triphosphate + Adenosyl cobyrinate diamide in the cytosol. ATP:cob(I)yrinic acid-a,c-diamide Cobeta-adenosyltransferase (EC 2.5.1.17), encoded by SPIBUDDY_RS09965.
- ATP + H+ + Cobinamide <=> Triphosphate + Adenosyl cobinamide in the cytosol. ATP:cobinamide Cobeta-adenosyltransferase (EC 2.5.1.17), encoded by SPIBUDDY_RS09965.
- ATP + Adenosyl cobinamide <=> ADP + H+ + Adenosyl cobinamide phosphate in the cytosol. Adenosyl cobinamide kinase (EC 2.7.1.156), encoded by SPIBUDDY_RS04455.
- GTP + Adenosyl cobinamide phosphate <=> PPi + H+ + Adenosylcobinamide-GDP in the cytosol. Adenosyl cobinamide phosphate guanyltransferase (EC 2.7.7.62), encoded by SPIBUDDY_RS04455.
- alpha-Ribazole + Adenosylcobinamide-GDP <=> H+ + GMP + Calomide in the cytosol. Adenosylcobalamin 5'-phosphate synthase (EC 2.7.8.26), encoded by SPIBUDDY_RS04460.
- GTP + Adenosyl cobinamide <=> GDP + H+ + Adenosyl cobinamide phosphate in the cytosol. rxn04413 (EC 2.7.1.156), encoded by SPIBUDDY_RS04455.
- 5-Aminolevulinate <=> L-Glutamate1-semialdehyde in the cytosol. (S)-4-Amino-5-oxopentanoate 4,5-aminomutase (EC 5.4.3.8), encoded by SPIBUDDY_RS10380.
- Nicotinate ribonucleotide + Dimethylbenzimidazole <=> H+ + Niacin + alpha-Ribazole 5'-phosphate in the cytosol. Nicotinate-nucleotide:dimethylbenzimidazole phospho-D-ribosyltransferase (EC 2.4.2.21), encoded by SPIBUDDY_RS04445.
- H2O + alpha-Ribazole 5'-phosphate => Phosphate + alpha-Ribazole in the cytosol. alpha-ribazole 5-phosphate phosphatase (EC 3.1.3.73), no gene assigned.
- 2 5-Aminolevulinate => 2 H2O + H+ + Porphobilinogen in the cytosol. 5-aminolevulinate hydro-lyase (adding 5-aminolevulinate and cyclizing; porphobilinogen-forming) (EC 4.2.1.24), no gene assigned.
- H2O + 4 Porphobilinogen => 4 NH3 + Hydroxymethylbilane in the cytosol. porphobilinogen:(4-[2-carboxyethyl]-3-[carboxymethyl]pyrrol-2-yl)methyltransferase (hydrolysing) (EC 2.5.1.61, 4.3.1.8), no gene assigned.
- Hydroxymethylbilane => H2O + UroporphyrinogenIII in the cytosol. Hydroxymethylbilane hydro-lyase(cyclizing) (EC 4.2.1.75), no gene assigned.
- 4 H+ + UroporphyrinogenIII => 4 CO2 + CoproporphyrinogenIII in the cytosol. Uroporphyrinogen-III carboxy-lyase (EC 4.1.1.37), no gene assigned.
- 2 S-Adenosyl-L-methionine + UroporphyrinogenIII => 2 S-Adenosyl-homocysteine + H+ + Precorrin 2 in the cytosol. S-Adenosyl-L-methionine:uroporphyrin-III C-methyltransferase (EC 2.1.1.107), no gene assigned.
- NAD + Precorrin 2 => NADH + 2 H+ + Sirohydrochlorin in the cytosol. S-Adenosyl-L-methionine:uroporphyrin-III C-methyltransferase (EC 1.3.1.76), no gene assigned.
- Sirohydrochlorin + Fe2+ => 2 H+ + Siroheme in the cytosol. S-Adenosyl-L-methionine:uroporphyrin-III C-methyltransferase (EC 4.99.1.4), no gene assigned.
- 3 O2 + 2 ProtoporphyrinogenIX => 6 H2O + 2 Protoporphyrin in the cytosol. Protoporphyrinogen-IX:oxygen oxidoreductase (EC 1.3.3.4), no gene assigned.
- Protoporphyrin + Fe2+ => Heme + 2 H+ in the cytosol. protoheme ferro-lyase (protoporphyrin-forming) (EC 4.99.1.1), no gene assigned.
- ATP + L-Glutamate + tRNA-Glu => PPi + AMP + H+ + L-Glutamyl-tRNA-Glu in the cytosol. L-Glutamate:tRNA(Glu) ligase (AMP-forming) (EC 6.1.1.17, 6.1.1.24), encoded by SPIBUDDY_RS09930.
- NADPH + H+ + L-Glutamyl-tRNA-Glu => NADP + L-Glutamate1-semialdehyde + tRNA-Glu in the cytosol. L-glutamate-semialdehyde: NADP+ oxidoreductase(L-glutamyl-tRNA(Glu)-forming) (EC 1.2.1.70), no gene assigned.